Mannose type O-glycan biosynthesis - Mycobacterium tuberculosis Beijing/NITR203
KEGG pathway mtj00515
Organism: Mycobacterium tuberculosis Beijing/NITR203 (Prokaryotes > Bacteria > Actinomycetota > Mycobacterium)
Genes are placed on KEGG's reference pathway by orthology. The organism may not use every step.
Class: Metabolism > Glycan biosynthesis and metabolism

Biosynthesis of mammalian O-mannosyl glycans is initiated by the transfer of mannose from mannose-P-Dol to serine or threonine residue, followed by extensions with N-acetylglucosamine (GlcNAc) and galactose (Gal) to generate core M1, M2 and M3 glycans. Core M1 and M2 glycans can then be further attached by fucose residues, sialic acid terminals and sulfatded glucuroinc acid terminals. Core M3 glycan is involved in the synthesis of alpha-dystroglycan, a heavily glycosylated protein found in muscle and brain tissues. Core M3 glycan contains a tandem repeat of ribitol 5-phosphate (Rbo5P) and -alpha3-GlcA-beta3-Xyl- repeating structures. Defects of genes encoding core glycans and modified core M3 glycans are associated with various congenital diseases, such as muscular dystrophies caused by reduced O-mannosylation of alpha-dystroglycan in skeletal muscles.

Reactions:
- Dolichyl phosphate D-mannose + [Protein]-L-serine => (Man)1 (Ser/Thr)1. Dolichyl phosphate D-mannose + [Protein]-L-serine <=> Dolichyl phosphate + G13027 (R07620, EC 2.4.1.109). Catalysed by dolichyl-phosphate-mannose-protein mannosyltransferase: J112_05415.
